One subsystem of 1896977.0 (lanl/friendlyNets), a genome-scale metabolic model of Clostridium sp. 26_21: 3 reactions and 3 genes.
The model file names no subsystems; reactions are grouped by the subsystem or pathway that their identifiers have in BiGG, VMH, KEGG or MetaCyc, so a group may be only a fragment of its pathway.

- Sedoheptulose 1,7-bisphosphate ⇌ D-Erythrose4-phosphate + Glycerone-phosphate in the cytosol. Sedoheptulose 1,7-bisphosphate D-glyceraldehyde-3-phosphate-lyase (EC 4.1.2.-, 4.1.2.13), encoded by OKZ56940.1.
- D-fructose-6-phosphate + Glyceraldehyde3-phosphate ⇌ D-Xylulose5-phosphate + D-Erythrose4-phosphate in the cytosol. D-Fructose 6-phosphate:D-glyceraldehyde-3-phosphate glycolaldehyde transferase (EC 2.2.1.1), encoded by OKZ57514.1 or OKZ57515.1.
- 6-O-phosphonato-beta-D-fructofuranose + Phosphate → H2O + Acetylphosphate + D-Erythrose4-phosphate in the cytosol. D-fructose-6-phosphate D-erythrose-4-phosphate-lyase (adding phosphate, acetyl-phosphate-forming) (EC 4.1.2.22), no gene assigned.

Subsystem: Carbon fixation in photosynthetic organisms